Path2Models BMID000000141518: Taurine and hypotaurine metabolism
Organism: Paenibacillus mucilaginosus (strain KNP414)
6 reactions and 16 genes.
The model assigns no subsystems; reactions are grouped by the KEGG pathway of their KEGG reaction, so a group may be only a fragment of its pathway. Arrows are two-way because the pipeline did not curate directions.

reaction | equation | compartment | EC | gene rule | PMID
L-Alanine:NAD+ oxidoreductase (deaminating) | H2O + L-alanine zwitterion + NAD(+) <-> H(+) + NADH(2-) + NH4(+) + pyruvate | intracellular | 1.4.1.1 | KNP414_02703 or KNP414_03280 | -
L-glutamate:NAD+ oxidoreductase (deaminating) | H2O + NAD(+) + L-glutamate <-> H(+) + NADH(2-) + NH4(+) + 2-oxoglutarate | intracellular | 1.4.1.2, 1.4.1.3, 1.4.1.4 | KNP414_02752 or KNP414_07442 or KNP414_04435 or KNP414_00582 or KNP414_02474 or KNP414_07368 | -
Taurine, 2-oxoglutarate:O2 oxidoreductase (sulfite-forming) | CO(2) + ammonioacetaldehyde + succinate(2-) + HSO(3)(-) <-> 2-oxoglutarate + taurine + dioxygen | intracellular | 1.14.11.17 | KNP414_04669 or KNP414_05597 or MetaCyc_GJD1_4669_MONOMER | -
(5-L-glutamyl)-peptide:taurine 5-glutamyltransferase | taurine + (5-L-Glutamyl)-peptide <-> a peptide + 5-Glutamyl-taurine | intracellular | 2.3.2.2 | KNP414_03241 | -
acetyl-CoA:phosphate acetyltransferase | CoA + acetyl phosphate(2-) <-> acetyl-CoA(4-) + phosphate | intracellular | 2.3.1.8 | KNP414_05729 or MetaCyc_GJD1_5729_MONOMER | -
ATP:acetate phosphotransferase | acetyl phosphate(2-) + ADP <-> acetate + ATP | intracellular | 2.7.2.1, 2.7.2.15 | KNP414_04013 or MetaCyc_GJD1_4013_MONOMER | -

Genes: KNP414_02703, KNP414_03280, KNP414_02752, KNP414_07442, KNP414_04435, KNP414_00582, KNP414_02474, KNP414_07368, KNP414_04669, KNP414_05597, MetaCyc_GJD1_4669_MONOMER, KNP414_05729, MetaCyc_GJD1_5729_MONOMER, KNP414_03241, KNP414_04013, MetaCyc_GJD1_4013_MONOMER